A KEGG organism pathway
Organism: Synechocystis sp. PCC 6803 GT-S (Prokaryotes > Bacteria > Cyanobacteriota > Synechocystis)
Genes are placed on KEGG's reference pathway by orthology. The organism may not use every step.

[Reactions]
* Dolichyl phosphate D-mannose + [Protein]-L-serine => (Man)1 (Ser/Thr)1. Dolichyl phosphate D-mannose + [Protein]-L-serine <=> Dolichyl phosphate + G13027 (R07620, EC 2.4.1.109). Catalysed by dolichyl-phosphate-mannose-protein mannosyltransferase: slr1050 (SYNGTS_0459).

[Compounds on the reference map, across all species]
CTP; CDP-ribitol; D-Ribitol 5-phosphate; [Protein]-L-serine; Dolichyl phosphate D-mannose; (GlcNAc)1 (Man)1 (Ser/Thr)1; (Man)1 (Ser/Thr)1; (GlcNAc)2 (Man)1 (Ser/Thr)1; (Gal)1 (GlcA)1 (GlcNAc)1 (Man)1 (Ser/Thr)1; (Gal)2 (GlcA)1 (GlcNAc)2 (Man)1 (Ser/Thr)1; O-Mannose core M1; (Gal)1 (GlcNAc)1 (Man)1 (Neu5Ac)1 (Ser/Thr)1; O-Mannose core M2; (GlcNAc)1 (Man)1 (Ser/Thr)1; (Gal)1 (GlcA)1 (GlcNAc)1 (Man)1 (S)1 (Ser/Thr)1; (Gal)2 (GlcA)1 (GlcNAc)2 (Man)1 (S)1 (Ser/Thr)1; (Gal)2 (GlcNAc)2 (Man)1 (Neu5Ac)2 (Ser/Thr)1; O-mannose core M3; Phospho-core M3; (GalNAc)1 (GlcNAc)1 (Man)1 (Rib-ol)1 (P)2 (Ser/Thr)1; (GalNAc)1 (GlcNAc)1 (Man)1 (Rib-ol)2 (P)3 (Ser/Thr)1; (GalNAc)1 (GlcNAc)1 (Man)1 (Rib-ol)2 (Xyl)1 (P)3 (Ser/Thr)1; (GalNAc)1 (GlcA)1 (GlcNAc)1 (Man)1 (Rib-ol)2 (Xyl)1 (P)3 (Ser/Thr)1; (GalNAc)1 (GlcA)1 (GlcNAc)1 (Man)1 (Rib-ol)2 (Xyl)2 (P)3 (Ser/Thr)1; (GalNAc)1 (GlcA)2 (GlcNAc)1 (Man)1 (Rib-ol)2 (Xyl)2 (P)3 (Ser/Thr)1; (GalNAc)1 (GlcA)2 (GlcNAc)1 (Man)1 (Rib-ol)2 (Xyl)2 (*)1 (P)3 (Ser/Thr)1; (Gal)1 (GlcNAc)1 (LFuc)1 (Man)1 (Ser/Thr)1

The pathway described above: Mannose type O-glycan biosynthesis - Synechocystis sp. PCC 6803 GT-S
KEGG pathway syy00515
Class: Metabolism > Glycan biosynthesis and metabolism

Biosynthesis of mammalian O-mannosyl glycans is initiated by the transfer of mannose from mannose-P-Dol to serine or threonine residue, followed by extensions with N-acetylglucosamine (GlcNAc) and galactose (Gal) to generate core M1, M2 and M3 glycans. Core M1 and M2 glycans can then be further attached by fucose residues, sialic acid terminals and sulfatded glucuroinc acid terminals. Core M3 glycan is involved in the synthesis of alpha-dystroglycan, a heavily glycosylated protein found in muscle and brain tissues. Core M3 glycan contains a tandem repeat of ribitol 5-phosphate (Rbo5P) and -alpha3-GlcA-beta3-Xyl- repeating structures. Defects of genes encoding core glycans and modified core M3 glycans are associated with various congenital diseases, such as muscular dystrophies caused by reduced O-mannosylation of alpha-dystroglycan in skeletal muscles.
